m9-EX_T4hcinnm_e:4.04Context_Model (extrevaro/e-merlin): Aromatic Compounds Degradation, B Ketoadipate pathway
Organism: Pseudomonas putida KT2440
17 reactions and 16 genes.
The model file names no subsystems; reactions are grouped by the subsystem or pathway that their identifiers have in BiGG, VMH, KEGG or MetaCyc, so a group may be only a fragment of its pathway.

1. Feruloyl coenzyme A synthetase  AMP forming, EC 6.2.1.12
   3,4-Dihydroxy-trans-cinnamate + ATP C10H12N5O13P3 + CoA → AMP C10H12N5O7P + Caffeoyl-CoA + Diphosphate  (cytosol)
   Genes: PP_3356

2. Enoyl CoA hydratasealdolase
   Caffeoyl-CoA + H2O → 3,4-dihydroxybenzaldehyde + Acetyl-CoA  (cytosol)
   Genes: PP_3358

3. Vanillin NAD oxidoreductase  34dhbald
   3,4-dihydroxybenzaldehyde + H2O + NAD+ → 3,4-Dihydroxybenzoate + 2 H+ + NADH  (cytosol)
   Genes: PP_3357

4. Protocatechuate 3 4 dioxygenase, EC 1.13.11.3
   3,4-Dihydroxybenzoate + O2 → Cis,cis-Butadiene-1,2,4-tricarboxylate + 2 H+  (cytosol)
   Genes: PP_4655 and PP_4656

5. 3 carboxy cis cis muconate cycloisomerase, EC 5.5.1.2
   Cis,cis-Butadiene-1,2,4-tricarboxylate + H+ → 4-Carboxymuconolactone  (cytosol)
   Genes: PP_1379

6. 4-CARBOXYMUCONOLACTONE-DECARBOXYLASE-RXN, EC 4.1.1.44
   4-Carboxymuconolactone + H+ → 5-Oxo-4,5-dihydrofuran-2-acetate + CO2  (cytosol)
   Genes: PP_1381 or PP_3648

7. 3-oxoadipate enol-lactone hydrolase, EC 3.1.1.24
   5-Oxo-4,5-dihydrofuran-2-acetate + H2O → 3-Oxoadipate + H+  (cytosol)
   Genes: PP_1380

8. 3-oxoadipate CoA-transferase, EC 2.8.3.6
   3-Oxoadipate + Succinyl-CoA → 3-Oxoadipyl-CoA + Succinate  (cytosol)
   Genes: PP_3951 and PP_3952

9. Dehydroshikimate dehydratase, EC 4.2.1.118
   3-Dehydroshikimate → 3,4-Dihydroxybenzoate + H2O  (cytosol)
   Genes: PP_2554

10. Coniferyl aldehyde dehydrogenase, EC 1.2.1.68
   Coniferyl aldehyde + H2O + NAD+ → Ferulate + 2 H+ + NADH  (cytosol)
   Genes: PP_5120

11. Feruloyl coenzyme A synthetase  AMP forming, EC 6.2.1.12, 6.2.1.34
   ATP C10H12N5O13P3 + CoA + Ferulate → AMP C10H12N5O7P + Feruloyl-CoA + Diphosphate  (cytosol)
   Genes: PP_3356

12. Enoyl coa hydratasealdolase, EC 4.1.2.41
   Feruloyl-CoA + H2O → Acetyl-CoA + Vanillin  (cytosol)
   Genes: PP_3358

13. VanillinNAD oxidoreductase, EC 1.2.1.67
   H2O + NAD+ + Vanillin → 2 H+ + NADH + Vanillate  (cytosol)
   Genes: PP_3357

14. Vanillateoxygen oxidoreductase  demethylating, EC 1.14.13.82
   H+ + NADH + O2 + Vanillate → 3,4-Dihydroxybenzoate + Formaldehyde + H2O + NAD+  (cytosol)
   Genes: PP_3736 and PP_3737

15. 4-Coumarate:Coa Ligase (AMP-Forming), EC 6.2.1.12
   Trans 4 Hydroxycinnamate C9H7O3 + ATP C10H12N5O13P3 + CoA → AMP C10H12N5O7P + P coumaroyl CoA C30H38N7O18P3S1 + Diphosphate  (cytosol)
   Genes: PP_3356

16. Enoyl CoA hydratasealdolase
   P coumaroyl CoA C30H38N7O18P3S1 + H2O → 4-Hydroxybenzaldehyde + Acetyl-CoA  (cytosol)
   Genes: PP_3358

17. 4 hydroxybenzoate NADPHoxygen oxidoreductase  3 hydroxylating, EC 1.14.13.2, 1.14.13.33
   4-Hydroxybenzoate + H+ + NADPH + O2 → 3,4-Dihydroxybenzoate + H2O + NADP+  (cytosol)
   Genes: PP_3537

Genes: PP_3358, PP_3356, PP_2554, PP_1379, PP_1380, PP_4655, PP_4656, PP_3357, PP_3736, PP_3737, PP_5120, PP_3951, PP_3952, PP_1381, PP_3648, PP_3537